Lactobacillus paracasei strain RI-195 (Tjmoutinho/Lactobacillus): genome-scale metabolic model of Lacticaseibacillus paracasei
File 1597.108.xml in the GitHub repository Tjmoutinho/Lactobacillus.

The model has 1115 reactions, 1161 metabolites and 633 genes. Metabolites by compartment: cytosol 1055, extracellular 106.
The model file names no subsystems; reactions are grouped by the subsystem or pathway that their identifiers have in BiGG, VMH, KEGG or MetaCyc, so a group may be only a fragment of its pathway.

Subsystems (reactions, genes):
- Reactions with no subsystem: 296, 220
- Transport: 114, 124
- Exchange and demand reactions: 107, 0
- Purine metabolism: 51, 38
- Pyrimidine metabolism: 45, 38
- Glycolysis / Gluconeogenesis: 22, 36
- Glycine, serine and threonine metabolism: 20, 23
- Pentose phosphate pathway: 18, 28
- Galactose metabolism: 15, 26
- Histidine metabolism: 15, 15
- Porphyrin and chlorophyll metabolism: 14, 3
- Valine, leucine and isoleucine degradation: 13, 5
- Alanine, aspartate and glutamate metabolism: 13, 14
- Amino sugar and nucleotide sugar metabolism: 13, 16
- Fatty acid biosynthesis: 12, 5
- Starch and sucrose metabolism: 11, 16
- Arginine and proline metabolism: 11, 10
- Pentose and glucuronate interconversions: 11, 15
- One carbon pool by folate: 11, 7
- Pyruvate metabolism: 11, 22
- Pantothenate and CoA biosynthesis: 10, 6
- Cysteine and methionine metabolism: 10, 12
- Glycerophospholipid metabolism: 10, 9
- Nicotinate and nicotinamide metabolism: 10, 9
- Terpenoid backbone biosynthesis: 9, 11
- Fructose and mannose metabolism: 9, 14
- Ubiquinone and other terpenoid-quinone biosynthesis: 9, 8
- Lysine biosynthesis: 8, 6
- Propanoate metabolism: 8, 11
- Vitamin B6 metabolism: 8, 6
- Peptidoglycan biosynthesis: 7, 5
- Streptomycin biosynthesis: 7, 10
- Thiamine metabolism: 7, 8
- Phenylalanine, tyrosine and tryptophan biosynthesis: 7, 9
- Glyoxylate and dicarboxylate metabolism: 7, 8
- Naphthalene degradation: 7, 4
- Primary bile acid biosynthesis: 6, 3
- Fatty acid elongation: 6, 1
- Anthocyanin biosynthesis: 6, 1
- Glutathione metabolism: 5, 6
- Sphingolipid metabolism: 4, 3
- Methane metabolism: 4, 6
- Atrazine degradation: 4, 2
- Retinol metabolism: 4, 4
- Folate biosynthesis: 4, 2
- Citrate cycle (TCA cycle): 3, 2
- beta-Alanine metabolism: 3, 4
- Glycerolipid metabolism: 3, 6
- Ascorbate and aldarate metabolism: 3, 4
- Taurine and hypotaurine metabolism: 3, 5
- Inositol phosphate metabolism: 3, 4
- Geraniol degradation: 3, 1
- Riboflavin metabolism: 3, 2
- Carbon fixation in photosynthetic organisms: 3, 4
- Chloroalkane and chloroalkene degradation: 3, 4
- Drug metabolism - cytochrome P450: 3, 3
- Butanoate metabolism: 3, 4
- Tryptophan metabolism: 3, 2
- D-Glutamine and D-glutamate metabolism: 3, 3
- Limonene and pinene degradation: 2, 1
- glycerol-3-phosphate to cytochrome bo oxidase electron transfer: 2, 1
- Phenylalanine metabolism: 2, 5
- Fatty Acid Degradation: 2, 4
- Steroid biosynthesis: 2, 1
- Arachidonic acid metabolism: 2, 1
- Ether lipid metabolism: 2, 1
- Polycyclic aromatic hydrocarbon degradation: 2, 1
- Lysine degradation: 2, 1
- D-Alanine metabolism: 2, 2
- Carotenoid biosynthesis: 2, 2
- Glycosphingolipid biosynthesis - ganglio series: 2, 2
- Benzoate degradation: 2, 2
- long-chain fatty acid activation: 2, 1
- Drug metabolism - other enzymes: 2, 2
- Tyrosine metabolism: 2, 5
- superpathway of chorismate metabolism: 2, 0
- Biosynthesis of siderophore group nonribosomal peptides: 1, 1
- S-adenosyl-L-methionine cycle I: 1, 1
- superpathway of purines degradation in plants: 1, 1
- (aminomethyl)phosphonate degradation: 1, 2
- Phosphonate and phosphinate metabolism: 1, 1
- pyruvate fermentation to opines: 1, 1
- fructan biosynthesis: 1, 2
- glycerol degradation I: 1, 2
- citrate lyase activation: 1, 1
- Clavulanic acid biosynthesis: 1, 1
- Synthesis and degradation of ketone bodies: 1, 1
- Lipoic acid metabolism: 1, 1
- succinoglycan biosynthesis: 1, 2
- Selenocompound metabolism: 1, 2
- superoxide radicals degradation: 1, 1
- Flavone and flavonol biosynthesis: 1, 1
- rubber biosynthesis: 1, 1
- Nitrogen metabolism: 1, 1
- sophoraflavanone G biosynthesis: 1, 1
- glycerol degradation V: 1, 3
- heterolactic fermentation: 1, 2
- ATP biosynthesis: 1, 5
- Lipopolysaccharide biosynthesis: 1, 1
- superpathway of methylglyoxal degradation: 1, 3
- dibenzothiophene desulfurization: 1, 2
- lactose degradation II: 1, 1
- Cyanoamino acid metabolism: 1, 1
- ophiobolin F biosynthesis: 1, 3
- Metabolism of xenobiotics by cytochrome P450: 1, 3
- vicianin bioactivation: 1, 2
- L-lysine biosynthesis V: 1, 1
- superpathway of cytosolic glycolysis (plants), pyruvate dehydrogenase and TCA cycle: 1, 1
- C5-Branched dibasic acid metabolism: 1, 1
- sedoheptulose bisphosphate bypass: 1, 2
- Polyketide sugar unit biosynthesis: 1, 1
- pentose phosphate pathway (oxidative branch) I: 1, 1
- 2'-deoxymugineic acid phytosiderophore biosynthesis: 1, 1
- superpathway of pentose and pentitol degradation: 1, 1
- enterobacterial common antigen biosynthesis: 1, 0
- poly(ribitol phosphate) wall teichoic acid biosynthesis I (B. subtilis): 1, 0

Biomass reaction GramPositiveBiomass auto biomass: 41.2914 ATP + 0.00793966 NAD + 0.00793966 NADP + 0.00793966 CoA + 0.00793966 FAD + 0.00793966 Pyridoxal phosphate + 0.00793966 S-Adenosyl-L-methionine + 0.261005 L-Glutamate + 0.00793966 Heme + 0.00793966 Mn2+ + 0.409331 Glycine + 0.00793966 Zn2+ + 0.267561 L-Alanine + 0.0424026 GTP + 0.323695 L-Lysine + 0.148326 L-Aspartate + 0.00793966 GSH + 0.00793966 Sulfate + 0.193398 L-Arginine + 0.0261242 CTP + 0.261005 L-Glutamine + 0.216753 L-Serine + 0.00793966 TPP + 0.00793966 Cu2+ + 0.113498 L-Methionine + 0.0282247 UTP + 0.00793966 Ca2+ + 0.0544956 L-Tryptophan + 0.176189 L-Phenylalanine + 41.257 H+ + 0.11104 L-Tyrosine + 0.056954 L-Cysteine + 0.00793966 Tetrahydrofolate + 0.00793966 Cl- + 0.34746 L-Leucine + 0.0144396 dATP + 0.00793966 Putrescine + 0.0819482 L-Histidine + 0.161028 L-Proline + 0.148326 L-Asparagine + 0.00793966 Co2+ + 0.307716 L-Valine + 0.186842 L-Threonine + 0.00793966 Calomide + 0.00793966 10-Formyltetrahydrofolate + 0.00793966 K+ + 0.00793966 Riboflavin + 0.0124348 dGTP + 0.00793966 Mg + 0.00793966 Spermidine + 0.270429 L-Isoleucine + 0.00793966 5-Methyltetrahydrofolate + 0.0124348 dCTP + 0.0144396 TTP + 0.00793966 Siroheme + 0.00180606 Bactoprenyl diphosphate + 0.00793966 Fe2+ + 0.00793966 fe3 + 0.00180606 tcam + 0.00793966 ACP + 0.00793966 2-Demethylmenaquinone 8 + 0.00793966 Menaquinone 8 + 0.00858713 phosphatidylethanolamine dioctadecanoyl + 0.00858713 Phosphatidylglycerol dioctadecanoyl + 0.00793966 Ubiquinone-8 + 0.00180606 Peptidoglycan polymer (n subunits) + 0.00180606 glycerol teichoic acid (n=45), linked, unsubstituted + 0.00180606 glycerol teichoic acid (n=45), linked, D-ala substituted + 0.00180606 glycerol teichoic acid (n=45), linked, glucose substituted + 0.00858713 Diisoheptadecanoylphosphatidylethanolamine + 0.00858713 Dianteisoheptadecanoylphosphatidylethanolamine + 0.00858713 Diisoheptadecanoylphosphatidylglycerol + 0.00858713 Dianteisoheptadecanoylphosphatidylglycerol + 0.00180606 Stearoyllipoteichoic acid (n=24), linked, unsubstituted + 0.00180606 Isoheptadecanoyllipoteichoic acid (n=24), linked, unsubstituted + 0.00180606 Anteisoheptadecanoyllipoteichoic acid (n=24), linked, unsubstituted + 0.00180606 Stearoyllipoteichoic acid (n=24), linked, glucose substituted + 0.00180606 Isoheptadecanoyllipoteichoic acid (n=24), linked, glucose substituted + 0.00180606 Anteisoheptadecanoyllipoteichoic acid (n=24), linked, glucose substituted + 0.00180606 Stearoyllipoteichoic acid (n=24), linked, N-acetyl-D-glucosamine + 0.00180606 Isoheptadecanoyllipoteichoic acid (n=24), linked, N-acetyl-D-glucosamine + 0.00180606 Anteisoheptadecanoyllipoteichoic acid (n=24), linked, N-acetyl-D-glucosamine + 0.00180606 Stearoyllipoteichoic acid (n=24), linked, D-alanine substituted + 0.00180606 Isoheptadecanoyllipoteichoic acid (n=24), linked, D-alanine substituted + 0.00180606 Anteisoheptadecanoyllipoteichoic acid (n=24), linked, D-alanine substituted + 0.00858713 Stearoylcardiolipin (B. subtilis) + 0.00858713 Isoheptadecanoylcardiolipin (B. subtilis) + 0.00858713 Anteisoheptadecanoylcardiolipin (B. subtilis) + Protein biosynthesis + DNA replication + RNA transcription => 45.354 H2O + 41.257 ADP + 41.2491 Phosphate + 0.184895 PPi + 0.00793966 Dimethylbenzimidazole + 0.00793966 Cobinamide + Biomass + 0.00793966 apo-ACP + 0.00722423 Peptidoglycan polymer (n-1 subunits)